483.52 (emmamglass/PATHGENN): Fatty Acid Degradation
Organism: Neisseria cinerea
6 reactions and 6 genes.
The model file names no subsystems; reactions are grouped by the subsystem or pathway that their identifiers have in BiGG, VMH, KEGG or MetaCyc, so a group may be only a fragment of its pathway.
Gene identifiers with a prefix, such as ncz:NCTC10294_00817, appear to be sequence matches in KEGG and can belong to other species.

reaction | equation | compartment | EC | gene rule | PMID
primary_alcohol:NAD+ oxidoreductase | 1-Alcohol + NAD <=> NADH + H+ + RCHO | cytosol | 1.1.1.1, 1.1.1.71 | ncz:NCTC10294_00817 or std:SPPN_10495 or ncz:NCTC10294_00197 | -
Butanoyl-CoA:oxygen 2-oxidoreductase | Butyryl-CoA + FAD <=> Crotonyl-CoA + FADH2 | cytosol | 1.3.3.6, 1.3.8.1, 1.3.99.- | fnu:FN1424 or sphz:E3D81_05400 | -
Probable Enoyl-Coa Hydratase/Isomerase | H2O + Crotonyl-CoA <=> (S)-3-Hydroxybutyryl-CoA | cytosol | 4.2.1.-, 4.2.1.17, 4.2.1.55 | dex:HWD60_13890 | -
Lauroyl-CoA:(acceptor) 2,3-oxidoreductase | (2E)-Dodecenoyl-CoA + FADH2 => Lauroyl-CoA + FAD | cytosol | 1.3.3.6, 1.3.99.-, 1.3.99.13 | sphz:E3D81_05400 | -
Octanoyl-CoA:oxygen 2-oxidoreductase | (2E)-Octenoyl-CoA + FADH2 => Octanoyl-CoA + FAD | cytosol | 1.3.3.6, 1.3.99.-, 1.3.99.13 | sphz:E3D81_05400 | -
Decanoyl-CoA:(acceptor) 2,3-oxidoreductase | (2E)-Decenoyl-CoA + FADH2 => Decanoyl-CoA + FAD | cytosol | 1.3.3.6, 1.3.99.-, 1.3.99.13 | sphz:E3D81_05400 | -